Arginine and proline metabolism in Roseburia intestinalis
Subsystem of Roseburia intestinalis L1-82 (danielriosgarza/hungerGamesModel), a genome-scale metabolic model of Roseburia intestinalis. It holds 17 reactions and 20 genes.

reaction | equation | compartment | EC | gene rule | PMID
ACOTA: acetylornithine transaminase | N(2)-acetyl-L-ornithine + 2-Oxoglutarate <-> 2-acetamido-5-oxopentanoate + L-glutamate(1-) | cytoplasm | 2.6.1.11 | 536231.75.peg.2959 | -
GLU5K: glutamate 5-kinase | ATP + L-glutamate(1-) -> ADP + L-Glutamate 5-phosphate | cytoplasm | 2.7.2.11 | 536231.75.peg.1923 | -
G5SDr: Glutamate-5-semialdehyde dehydrogenase, reversible | L-Glutamate 5-phosphate + H+ + NADPH <-> L-Glutamate 5-semialdehyde + NADP+ + phosphate | cytoplasm | - | 536231.75.peg.1926 | -
ORNTAC: ornithine transacetylase | N(2)-acetyl-L-ornithine + L-glutamate(1-) <-> N-acetyl-L-glutamate(2-) + Ornithine | cytoplasm | 2.3.1.35 | 536231.75.peg.2961 | -
ACGK: acetylglutamate kinase | N-acetyl-L-glutamate(2-) + ATP -> N-acetyl-L-gamma-glutamyl phosphate(3-) + ADP | cytoplasm | 2.7.2.8 | 536231.75.peg.2960 | -
ALPHNH: allophanate hydrolase | Allophanate + H2O + 3 H+ -> 2 CO2 + 2 Ammonium | cytoplasm | 3.5.1.54 | 536231.75.peg.4202 | -
ARGDC: arginine decarboxylase | L-argininium(1+) + H+ -> agmatinium(2+) + CO2 | cytoplasm | 4.1.1.19 | 536231.75.peg.4225 or 536231.75.peg.3033 | -
AGMD: Agmantine deiminase | agmatinium(2+) + H2O -> N-Carbamoylputrescine + Ammonium | cytoplasm | - | 536231.75.peg.3029 | -
NCPTRCA: N-Carbamoylputrescine amidase | H2O + 2 H+ + N-Carbamoylputrescine -> CO2 + Ammonium + Putrescine | cytoplasm | - | 536231.75.peg.3028 | -
CBMK: Carbamate kinase | ATP + CO2 + Ammonium -> ADP + Carbamoyl phosphate + 2 H+ | cytoplasm | - | 536231.75.peg.874 | -
ACOCT: N-acetylornithine carbamoyltransferase | N(2)-acetyl-L-ornithine + Carbamoyl phosphate -> N-Acetyl-L-citrulline + phosphate | cytoplasm | - | 536231.75.peg.4023 | -
EHGLAT: L-Erythro-4-Hydroxyglutamate:2-Oxoglutarate Aminotransferase | 2-Oxoglutarate + erythro-4-hydroxy-L-glutamate(1-) -> 4-hydroxy-2-oxoglutarate(2-) + L-glutamate(1-) | cytoplasm | 2.6.1.23 | 536231.75.peg.1263 or 536231.75.peg.3356 or 536231.75.peg.4129 or 536231.75.peg.3561 | -
DDPGA: 2-dehydro-3-deoxy-phosphogluconate aldolase | 4-hydroxy-2-oxoglutarate(2-) <-> glyoxylate + pyruvate | cytoplasm | 4.1.3.16, 4.1.3.42 | 536231.75.peg.1007 | -
MTAN: methylthioadenosine nucleosidase | 5-Methylthioadenosine + H2O -> 5-Methylthio-D-ribose + Adenine | cytoplasm | 3.2.2.16, 3.2.2.9 | 536231.75.peg.925 | -
MTRI: 5-Methylthioribose-1-Phosphate Isomerase | 5-Methylthio-5-deoxy-D-ribose 1-phosphate <-> 5-Methylthio-5-deoxy-D-ribulose 1-phosphate | cytoplasm | 5.3.1.23 | 536231.75.peg.3478 | -
P5CRyr: L-ProlineNADP+ 5-oxidoreductase | NADP+ + L-proline <-> 1-Pyrroline-5-carboxylate + 2 H+ + NADPH | cytoplasm | - | 536231.75.peg.3362 | -
PRO1x: L-ProlineNAD+ 5-Oxidoreductase | NAD+ + L-proline -> 1-Pyrroline-5-carboxylate + 2 H+ + NADH | cytoplasm | 1.5.1.2, 1.5.99.8 | 536231.75.peg.3362 | -